Lysine metabolism in an organism or community that the file does not name
Subsystem of SRR9206149.asm1 (Gibbons-Lab/2021_microbiome_course_data), a genome-scale metabolic model of an organism or community that the file does not name. It holds 9 reactions and 4 genes.
The model file names no subsystems; reactions are grouped by the subsystem or pathway that their identifiers have in BiGG, VMH, KEGG or MetaCyc, so a group may be only a fragment of its pathway.

- L 2 Aminoadipate 6 semialdehyde + H2O + NAD+ => L 2 Aminoadipate + 2 H+ + NADH in the cytosol. L-aminoadipate-semialdehyde dehydrogenase (NADH) (EC 1.2.1.31), no gene assigned.
- 2 Oxoadipate + L-Glutamate <=> L 2 Aminoadipate + 2-Oxoglutarate in the cytosol. 2 aminoadipate transaminase (EC 2.6.1.39), encoded by k141_140_32.
- 5-Aminopentanoate + 2-Oxoglutarate <=> L-Glutamate + 5-Oxopentanoate in the cytosol. 5-aminopentanoate:2-oxoglutarate aminotransferase (EC 2.6.1.48), encoded by k141_48_32.
- H2O + NAD+ + 5-Oxopentanoate <=> Glutarate + 2 H+ + NADH in the cytosol. Glutarate-semialdehyde:NAD+ oxidoreductase (EC 1.2.1.20), no gene assigned.
- ATP + CoA + Glutarate => ADP + Glutaryl-CoA mitochondria + Phosphate in the cytosol. Glutaryl-CoA synthetase (EC 6.2.1.6), encoded by k141_142_97.
- S-Glutaryldihydrolipoamide + CoA <=> Dihydrolipoamide + Glutaryl-CoA mitochondria in the cytosol. Glutaryl CoAdihydrolipoamide S succinyltransferase (EC 2.3.1.61), encoded by k141_38_29.
- 1,5-Diaminopentane + 2-Oxoglutarate => L-Glutamate + H2O + H+ + Piperideine in the cytosol. Cadaverine aminotranferase, no gene assigned.
- 2 H2O + NAD+ + Piperideine => 5-Aminopentanoate + H+ + NADH in the cytosol. Piperideine dehydrogenase (EC 1.5.1), no gene assigned.
- 2 Oxoadipate + H+ + Lipoamide => S-Glutaryldihydrolipoamide + CO2 in the cytosol. 2 Oxoadipatelipoamde 2 oxidoreductase decarboxylating and acceptor succinylating (EC 1.2.4.2), encoded by k141_38_29.

Genes: k141_140_32, k141_48_32, k141_142_97, k141_38_29